One subsystem of MJR8396C (wtscott31/megasphaera-mjr8396c-gem), a genome-scale metabolic model of an organism or community that the file does not name: 5 reactions and 2 genes.

reaction | equation | compartment | EC | gene rule | PMID
S-Adenosyl-L-methionine:uroporphyrin-III C-methyltransferase | 2 S-Adenosyl-L-methionine + UroporphyrinogenIII <-> H+ + 2 S-Adenosyl-homocysteine + Precorrin 2 | cytosol | 2.1.1.107 | KQ958176_1_29 | -
precorrin-3B C17-methyltransferase | S-Adenosyl-L-methionine + Cobalt-precorrin 3 <-> S-Adenosyl-homocysteine + Cobalt-precorrin 4 | cytosol | 2.1.1.272 | - | -
S-adenosyl-L-methionine:uroporphyrinogen-III C-methyltransferase | S-Adenosyl-L-methionine + UroporphyrinogenIII <-> H+ + S-Adenosyl-homocysteine + Precorrin 1 | cytosol | 2.1.1.107 | KQ958176_1_29 | -
S-adenosyl-L-methionine:precorrin-1 C-methyltransferase | S-Adenosyl-L-methionine + Precorrin 1 <-> S-Adenosyl-homocysteine + Precorrin 2 | cytosol | 2.1.1.107 | KQ958176_1_29 | -
rxn06887 | 2 H2O + 2 ATP + 2 L-Glutamine + Hydrogenobyrinate -> 2 Phosphate + 2 H+ + 2 ADP + 2 L-Glutamate + Hydrogenobyrinate diamide | cytosol | 6.3.5.9 | KQ958202_1_37 | -

Subsystem: cob(II)yrinate a,c-diamide biosynthesis II (late cobalt incorporation)